acyl-[acyl-carrier protein] thioesterase pathway in an organism or community that the file does not name
Subsystem of Cecum.out.p_ctg.gfa.seq.fa.len.circular.fa.045 (ParkinsonLab/ChickenGIT_modeling), a genome-scale metabolic model of an organism or community that the file does not name. It holds 6 reactions and 1 gene.

- H2O + Dodecanoyl-ACP → H+ + ACP + ddca in the cytosol. Dodecanoyl-[acyl-carrier-protein] hydrolase (EC 3.1.2.21), encoded by Cecum_out_p_ctg_gfa_seq_fa_len_circular__1704672_1706837.
- H2O + Decanoyl-ACP → H+ + ACP + Decanoate in the cytosol. fatty-acyl-ACP hydrolase (EC 3.1.2.14), no gene assigned.
- H2O + Myristoyl-ACP → H+ + ACP + Myristic acid in the cytosol. fatty-acyl-ACP hydrolase (EC 3.1.2.14), no gene assigned.
- H2O + Octanoyl-ACP → H+ + ACP + octanoate in the cytosol. fatty-acyl-ACP hydrolase (EC 3.1.2.14), no gene assigned.
- H2O + Octadecanoyl-ACP → H+ + ACP + ocdca in the cytosol. fatty-acyl-ACP hydrolase (EC 3.1.2.14), no gene assigned.
- H2O + Stearoyl-[acyl-carrier protein] → H+ + ACP + ocdca in the cytosol. RXN-9548 (EC 3.1.2.14), no gene assigned.